Steroid metabolism in Escherichia coli KTE240
Subsystem of AGORA2 Escherichia coli KTE240, a genome-scale metabolic model of Escherichia coli KTE240, version 2.01. It holds 4 reactions and 7 genes.

- 25(S)-trihydroxycoprostanoyl-CoA + NAD+ <=> 3a,7a-Dihydroxy-5b-24-oxocholestanoyl-CoA + H+ + NADH in the cytosol. 3alpha,7alpha,24-trihydroxy-5beta-cholestanoyl-CoA oxidoreductase (NAD), encoded by A19A_RS10480 or A19A_RS02855.
- 11-deoxycorticosterone <=> 20-Hydroxy-3-oxopregn-4-en-21-al in the cytosol. 11-Deoxycorticosterone ketol-isomerase, encoded by A19A_RS08490 or WP_000724161.1.
- 20-hydroxycholesterol + H+ + NADPH + O2 => 17Alpha,20Alpha-Dihydroxycholesterol + H2O + NADP+ in the cytosol. 20Alpha-Hydroxycholesterol, Hydrogen-Donor:Oxygen Oxidoreductase (17-Alpha-Hydroxylating) (EC 1.14.99.9), encoded by WP_000105636.1.
- 3beta-hydroxyandrost-5-en-17-one 3-sulfate(1-) + H2O => 3beta-hydroxyandrost-5-en-17-one + H+ + sulfate in the cytosol. Steryl-Sulfatase (EC 3.1.6.2), encoded by A19A_RS0124255 or A19A_RS26340.

Genes: A19A_RS10480, A19A_RS02855, A19A_RS08490, WP_000724161.1, WP_000105636.1, A19A_RS0124255, A19A_RS26340